Cardiolipin Biosynthesis CL(20:2(11Z,14Z)/18:0/16:0/20:5(5Z,8Z,11Z,14Z,17Z)) (PW239921)

Organism: Homo sapiens
Category: Metabolic

Summary
Cardiolipin (CL) is an important component of the inner mitochondrial membrane where it constitutes about 20% of the total lipid composition. It is essential for the optimal function of numerous enzymes that are involved in mitochondrial energy metabolism (Wikipedia). Cardiolipin biosynthesis occurs mainly in the mitochondria, but there also exists an alternative synthesis route for CDP-diacylglycerol that takes place in the endoplasmic reticulum. This second route may supplement this pathway. All membrane-localized enzymes are coloured dark green in the image. First, dihydroxyacetone phosphate (or glycerone phosphate) from glycolysis is used by the cytosolic enzyme glycerol-3-phosphate dehydrogenase [NAD(+)] to synthesize sn-glycerol 3-phosphate. Second, the mitochondrial outer membrane enzyme glycerol-3-phosphate acyltransferase esterifies an acyl-group to the sn-1 position of sn-glycerol 3-phosphate to form 1-acyl-sn-glycerol 3-phosphate (lysophosphatidic acid or LPA). Third, the enzyme 1-acyl-sn-glycerol-3-phosphate acyltransferase converts LPA into phosphatidic acid (PA or 1,2-diacyl-sn-glycerol 3-phosphate) by esterifying an acyl-group to the sn-2 position of the glycerol backbone. PA is then transferred to the inner mitochondrial membrane to continue cardiolipin synthesis. Fourth, magnesium-dependent phosphatidate cytidylyltransferase catalyzes the conversion of PA into CDP-diacylglycerol. Fifth, CDP-diacylglycerol--glycerol-3-phosphate 3-phosphatidyltransferase synthesizes phosphatidylglycerophosphate (PGP). Sixth, phosphatidylglycerophosphatase and protein-tyrosine phosphatase dephosphorylates PGP to form phosphatidylglycerol (PG). Last, cardiolipin synthase catalyzes the synthesis of cardiolipin by transferring a phosphatidyl group from a second CDP-diacylglycerol to PG. It requires a divalent metal cation cofactor.

Proteins
Glycerol-3-phosphate dehydrogenase [NAD(+)], cytoplasmic (GPD1, P21695); 1-Acyl-sn-glycerol-3-phosphate acyltransferase epsilon (AGPAT5, Q9NUQ2); Phosphatidate cytidylyltransferase 2 (CDS2, O95674); CDP-diacylglycerol--glycerol-3-phosphate 3-phosphatidyltransferase, mitochondrial (PGS1, Q32NB8); Phosphatidylglycerophosphatase and protein-tyrosine phosphatase 1 (PTPMT1, Q8WUK0); Cardiolipin synthase (CRLS1, Q9UJA2); Glycerol-3-phosphate acyltransferase

Genes in the diagram
GPAM

Metabolites
CDP-DG(16:0/20:5(5Z,8Z,11Z,14Z,17Z)); Coenzyme A; Cytidine monophosphate; Cytidine triphosphate; Dihydroxyacetone phosphate; Eicosadienoyl-CoA; Glycerol 3-phosphate; Hydrogen Ion; LysoPA(20:2(11Z,14Z)/0:0); NAD; NADH; PA(20:2(11Z,14Z)/18:0); PG(16:0/16:0); Phosphate; Pyrophosphate; Stearoyl-CoA; Water

Reactions among these elements
1. Dihydroxyacetone phosphate + NADH => Glycerol 3-phosphate + NAD; catalysed by Glycerol-3-phosphate dehydrogenase [NAD(+)], cytoplasmic (GPD1)
2. Eicosadienoyl-CoA + Glycerol 3-phosphate => Coenzyme A + LysoPA(20:2(11Z,14Z)/0:0); catalysed by Glycerol-3-phosphate acyltransferase (GPAM)

References
PMID 16678169, PMID 21173190, PMID 22409430, PMID 16460752